Phosphatidate phosphatase LPIN1 (gene LPIN1, UniProt Q14693, HMDBP11805, locus 2p25.1); also called Lipin-1 (part 10 of 86)

Organism: Homo sapiens

Pathways
De Novo Triacylglycerol Biosynthesis TG(15:0/16:0/18:4(6Z,9Z,12Z,15Z)) (SMP16995); De Novo Triacylglycerol Biosynthesis TG(15:0/16:0/20:0) (SMP16978); De Novo Triacylglycerol Biosynthesis TG(15:0/16:0/20:1(11Z)) (SMP16985); De Novo Triacylglycerol Biosynthesis TG(15:0/16:0/20:2(11Z,14Z)) (SMP16178); De Novo Triacylglycerol Biosynthesis TG(15:0/16:0/20:3(5Z,8Z,11Z)) (SMP16986); De Novo Triacylglycerol Biosynthesis TG(15:0/16:0/20:3(8Z,11Z,14Z)) (SMP16179); De Novo Triacylglycerol Biosynthesis TG(15:0/16:0/20:4(5Z,8Z,11Z,14Z)) (SMP16180); De Novo Triacylglycerol Biosynthesis TG(15:0/16:0/20:4(8Z,11Z,14Z,17Z)) (SMP16996); De Novo Triacylglycerol Biosynthesis TG(15:0/16:0/20:5(5Z,8Z,11Z,14Z,17Z)) (SMP16997); De Novo Triacylglycerol Biosynthesis TG(15:0/16:0/22:0) (SMP16979); De Novo Triacylglycerol Biosynthesis TG(15:0/16:0/22:1(13Z)) (SMP16987); De Novo Triacylglycerol Biosynthesis TG(15:0/16:0/22:2(13Z,16Z)) (SMP16991); De Novo Triacylglycerol Biosynthesis TG(15:0/16:0/22:4(7Z,10Z,13Z,16Z)) (SMP16992); De Novo Triacylglycerol Biosynthesis TG(15:0/16:0/22:5(4Z,7Z,10Z,13Z,16Z)) (SMP16993); De Novo Triacylglycerol Biosynthesis TG(15:0/16:0/22:5(7Z,10Z,13Z,16Z,19Z)) (SMP16998); De Novo Triacylglycerol Biosynthesis TG(15:0/16:0/22:6(4Z,7Z,10Z,13Z,16Z,19Z)) (SMP16999); De Novo Triacylglycerol Biosynthesis TG(15:0/16:0/24:0) (SMP16980); De Novo Triacylglycerol Biosynthesis TG(15:0/16:0/24:1(15Z)) (SMP16988); De Novo Triacylglycerol Biosynthesis TG(15:0/16:1(9Z)/14:1(9Z)) (SMP17133); De Novo Triacylglycerol Biosynthesis TG(15:0/16:1(9Z)/15:0) (SMP17127); De Novo Triacylglycerol Biosynthesis TG(15:0/16:1(9Z)/16:0) (SMP17128); De Novo Triacylglycerol Biosynthesis TG(15:0/16:1(9Z)/16:1(9Z)) (SMP17134); De Novo Triacylglycerol Biosynthesis TG(15:0/16:1(9Z)/18:0) (SMP17129); De Novo Triacylglycerol Biosynthesis TG(15:0/16:1(9Z)/18:1(11Z)) (SMP17135); De Novo Triacylglycerol Biosynthesis TG(15:0/16:1(9Z)/18:1(9Z)) (SMP17136); De Novo Triacylglycerol Biosynthesis TG(15:0/16:1(9Z)/18:2(9Z,12Z)) (SMP17141); De Novo Triacylglycerol Biosynthesis TG(15:0/16:1(9Z)/18:3(6Z,9Z,12Z)) (SMP17142); De Novo Triacylglycerol Biosynthesis TG(15:0/16:1(9Z)/18:3(9Z,12Z,15Z)) (SMP17147); De Novo Triacylglycerol Biosynthesis TG(15:0/16:1(9Z)/18:4(6Z,9Z,12Z,15Z)) (SMP17148); De Novo Triacylglycerol Biosynthesis TG(15:0/16:1(9Z)/20:0) (SMP17130); De Novo Triacylglycerol Biosynthesis TG(15:0/16:1(9Z)/20:1(11Z)) (SMP17137); De Novo Triacylglycerol Biosynthesis TG(15:0/16:1(9Z)/20:2(11Z,14Z)) (SMP32627); De Novo Triacylglycerol Biosynthesis TG(15:0/16:1(9Z)/20:3(5Z,8Z,11Z)) (SMP17138); De Novo Triacylglycerol Biosynthesis TG(15:0/16:1(9Z)/20:3(8Z,11Z,14Z)) (SMP32628); De Novo Triacylglycerol Biosynthesis TG(15:0/16:1(9Z)/20:4(5Z,8Z,11Z,14Z)) (SMP17143); De Novo Triacylglycerol Biosynthesis TG(15:0/16:1(9Z)/20:4(8Z,11Z,14Z,17Z)) (SMP17149); De Novo Triacylglycerol Biosynthesis TG(15:0/16:1(9Z)/20:5(5Z,8Z,11Z,14Z,17Z)) (SMP17150); De Novo Triacylglycerol Biosynthesis TG(15:0/16:1(9Z)/22:0) (SMP17131); De Novo Triacylglycerol Biosynthesis TG(15:0/16:1(9Z)/22:1(13Z)) (SMP17139); De Novo Triacylglycerol Biosynthesis TG(15:0/16:1(9Z)/22:2(13Z,16Z)) (SMP17144); De Novo Triacylglycerol Biosynthesis TG(15:0/16:1(9Z)/22:4(7Z,10Z,13Z,16Z)) (SMP17145); De Novo Triacylglycerol Biosynthesis TG(15:0/16:1(9Z)/22:5(4Z,7Z,10Z,13Z,16Z)) (SMP17146); De Novo Triacylglycerol Biosynthesis TG(15:0/16:1(9Z)/22:5(7Z,10Z,13Z,16Z,19Z)) (SMP17151); De Novo Triacylglycerol Biosynthesis TG(15:0/16:1(9Z)/22:6(4Z,7Z,10Z,13Z,16Z,19Z)) (SMP17152); De Novo Triacylglycerol Biosynthesis TG(15:0/16:1(9Z)/24:0) (SMP17132); De Novo Triacylglycerol Biosynthesis TG(15:0/16:1(9Z)/24:1(15Z)) (SMP17140); De Novo Triacylglycerol Biosynthesis TG(15:0/18:0/14:1(9Z)) (SMP17006); De Novo Triacylglycerol Biosynthesis TG(15:0/18:0/15:0) (SMP17000); De Novo Triacylglycerol Biosynthesis TG(15:0/18:0/16:0) (SMP17001); De Novo Triacylglycerol Biosynthesis TG(15:0/18:0/16:1(9Z)) (SMP17007); De Novo Triacylglycerol Biosynthesis TG(15:0/18:0/18:0) (SMP17002); De Novo Triacylglycerol Biosynthesis TG(15:0/18:0/18:1(11Z)) (SMP17008); De Novo Triacylglycerol Biosynthesis TG(15:0/18:0/18:1(9Z)) (SMP17009); De Novo Triacylglycerol Biosynthesis TG(15:0/18:0/18:2(9Z,12Z)) (SMP16181); De Novo Triacylglycerol Biosynthesis TG(15:0/18:0/18:3(6Z,9Z,12Z)) (SMP17014); De Novo Triacylglycerol Biosynthesis TG(15:0/18:0/18:3(9Z,12Z,15Z)) (SMP16182); De Novo Triacylglycerol Biosynthesis TG(15:0/18:0/18:4(6Z,9Z,12Z,15Z)) (SMP17019); De Novo Triacylglycerol Biosynthesis TG(15:0/18:0/20:0) (SMP17003); De Novo Triacylglycerol Biosynthesis TG(15:0/18:0/20:1(11Z)) (SMP17010); De Novo Triacylglycerol Biosynthesis TG(15:0/18:0/20:2(11Z,14Z)) (SMP32629); De Novo Triacylglycerol Biosynthesis TG(15:0/18:0/20:3(5Z,8Z,11Z)) (SMP17011); De Novo Triacylglycerol Biosynthesis TG(15:0/18:0/20:3(8Z,11Z,14Z)) (SMP32630); De Novo Triacylglycerol Biosynthesis TG(15:0/18:0/20:4(5Z,8Z,11Z,14Z)) (SMP17015); De Novo Triacylglycerol Biosynthesis TG(15:0/18:0/20:4(8Z,11Z,14Z,17Z)) (SMP17020); De Novo Triacylglycerol Biosynthesis TG(15:0/18:0/20:5(5Z,8Z,11Z,14Z,17Z)) (SMP17021); De Novo Triacylglycerol Biosynthesis TG(15:0/18:0/22:0) (SMP17004); De Novo Triacylglycerol Biosynthesis TG(15:0/18:0/22:1(13Z)) (SMP17012); De Novo Triacylglycerol Biosynthesis TG(15:0/18:0/22:2(13Z,16Z)) (SMP17016); De Novo Triacylglycerol Biosynthesis TG(15:0/18:0/22:4(7Z,10Z,13Z,16Z)) (SMP17017); De Novo Triacylglycerol Biosynthesis TG(15:0/18:0/22:5(4Z,7Z,10Z,13Z,16Z)) (SMP17018); De Novo Triacylglycerol Biosynthesis TG(15:0/18:0/22:5(7Z,10Z,13Z,16Z,19Z)) (SMP17022); De Novo Triacylglycerol Biosynthesis TG(15:0/18:0/22:6(4Z,7Z,10Z,13Z,16Z,19Z)) (SMP17023); De Novo Triacylglycerol Biosynthesis TG(15:0/18:0/24:0) (SMP17005); De Novo Triacylglycerol Biosynthesis TG(15:0/18:0/24:1(15Z)) (SMP17013); De Novo Triacylglycerol Biosynthesis TG(15:0/18:1(11Z)/14:1(9Z)) (SMP17159); De Novo Triacylglycerol Biosynthesis TG(15:0/18:1(11Z)/15:0) (SMP17153); De Novo Triacylglycerol Biosynthesis TG(15:0/18:1(11Z)/16:0) (SMP17154); De Novo Triacylglycerol Biosynthesis TG(15:0/18:1(11Z)/16:1(9Z)) (SMP17160); De Novo Triacylglycerol Biosynthesis TG(15:0/18:1(11Z)/18:0) (SMP17155); De Novo Triacylglycerol Biosynthesis TG(15:0/18:1(11Z)/18:1(11Z)) (SMP17161); De Novo Triacylglycerol Biosynthesis TG(15:0/18:1(11Z)/18:1(9Z)) (SMP17162); De Novo Triacylglycerol Biosynthesis TG(15:0/18:1(11Z)/18:2(9Z,12Z)) (SMP17167); De Novo Triacylglycerol Biosynthesis TG(15:0/18:1(11Z)/18:3(6Z,9Z,12Z)) (SMP17168); De Novo Triacylglycerol Biosynthesis TG(15:0/18:1(11Z)/18:3(9Z,12Z,15Z)) (SMP17173); De Novo Triacylglycerol Biosynthesis TG(15:0/18:1(11Z)/18:4(6Z,9Z,12Z,15Z)) (SMP17174); De Novo Triacylglycerol Biosynthesis TG(15:0/18:1(11Z)/20:0) (SMP17156); De Novo Triacylglycerol Biosynthesis TG(15:0/18:1(11Z)/20:1(11Z)) (SMP17163); De Novo Triacylglycerol Biosynthesis TG(15:0/18:1(11Z)/20:2(11Z,14Z)) (SMP32631); De Novo Triacylglycerol Biosynthesis TG(15:0/18:1(11Z)/20:3(5Z,8Z,11Z)) (SMP17164); De Novo Triacylglycerol Biosynthesis TG(15:0/18:1(11Z)/20:3(8Z,11Z,14Z)) (SMP32632); De Novo Triacylglycerol Biosynthesis TG(15:0/18:1(11Z)/20:4(5Z,8Z,11Z,14Z)) (SMP17169); De Novo Triacylglycerol Biosynthesis TG(15:0/18:1(11Z)/20:4(8Z,11Z,14Z,17Z)) (SMP17175); De Novo Triacylglycerol Biosynthesis TG(15:0/18:1(11Z)/20:5(5Z,8Z,11Z,14Z,17Z)) (SMP17176); De Novo Triacylglycerol Biosynthesis TG(15:0/18:1(11Z)/22:0) (SMP17157); De Novo Triacylglycerol Biosynthesis TG(15:0/18:1(11Z)/22:1(13Z)) (SMP17165); De Novo Triacylglycerol Biosynthesis TG(15:0/18:1(11Z)/22:2(13Z,16Z)) (SMP17170); De Novo Triacylglycerol Biosynthesis TG(15:0/18:1(11Z)/22:4(7Z,10Z,13Z,16Z)) (SMP17171); De Novo Triacylglycerol Biosynthesis TG(15:0/18:1(11Z)/22:5(4Z,7Z,10Z,13Z,16Z)) (SMP17172); De Novo Triacylglycerol Biosynthesis TG(15:0/18:1(11Z)/22:5(7Z,10Z,13Z,16Z,19Z)) (SMP17177); De Novo Triacylglycerol Biosynthesis TG(15:0/18:1(11Z)/22:6(4Z,7Z,10Z,13Z,16Z,19Z)) (SMP17178); De Novo Triacylglycerol Biosynthesis TG(15:0/18:1(11Z)/24:0) (SMP17158); De Novo Triacylglycerol Biosynthesis TG(15:0/18:1(11Z)/24:1(15Z)) (SMP17166); De Novo Triacylglycerol Biosynthesis TG(15:0/18:1(9Z)/14:1(9Z)) (SMP17184); De Novo Triacylglycerol Biosynthesis TG(15:0/18:1(9Z)/15:0) (SMP17179); De Novo Triacylglycerol Biosynthesis TG(15:0/18:1(9Z)/16:0) (SMP16183); De Novo Triacylglycerol Biosynthesis TG(15:0/18:1(9Z)/16:1(9Z)) (SMP16184); De Novo Triacylglycerol Biosynthesis TG(15:0/18:1(9Z)/18:0) (SMP17180); De Novo Triacylglycerol Biosynthesis TG(15:0/18:1(9Z)/18:1(11Z)) (SMP17185); De Novo Triacylglycerol Biosynthesis TG(15:0/18:1(9Z)/18:1(9Z)) (SMP16185); De Novo Triacylglycerol Biosynthesis TG(15:0/18:1(9Z)/18:2(9Z,12Z)) (SMP16186); De Novo Triacylglycerol Biosynthesis TG(15:0/18:1(9Z)/18:3(6Z,9Z,12Z)) (SMP17190); De Novo Triacylglycerol Biosynthesis TG(15:0/18:1(9Z)/18:3(9Z,12Z,15Z)) (SMP16187); De Novo Triacylglycerol Biosynthesis TG(15:0/18:1(9Z)/18:4(6Z,9Z,12Z,15Z)) (SMP17195); De Novo Triacylglycerol Biosynthesis TG(15:0/18:1(9Z)/20:0) (SMP17181); De Novo Triacylglycerol Biosynthesis TG(15:0/18:1(9Z)/20:1(11Z)) (SMP17186); De Novo Triacylglycerol Biosynthesis TG(15:0/18:1(9Z)/20:2(11Z,14Z)) (SMP32633); De Novo Triacylglycerol Biosynthesis TG(15:0/18:1(9Z)/20:3(5Z,8Z,11Z)) (SMP17187); De Novo Triacylglycerol Biosynthesis TG(15:0/18:1(9Z)/20:3(8Z,11Z,14Z)) (SMP32634); De Novo Triacylglycerol Biosynthesis TG(15:0/18:1(9Z)/20:4(5Z,8Z,11Z,14Z)) (SMP17191); De Novo Triacylglycerol Biosynthesis TG(15:0/18:1(9Z)/20:4(8Z,11Z,14Z,17Z)) (SMP17196); De Novo Triacylglycerol Biosynthesis TG(15:0/18:1(9Z)/20:5(5Z,8Z,11Z,14Z,17Z)) (SMP17197); De Novo Triacylglycerol Biosynthesis TG(15:0/18:1(9Z)/22:0) (SMP17182); De Novo Triacylglycerol Biosynthesis TG(15:0/18:1(9Z)/22:1(13Z)) (SMP17188); De Novo Triacylglycerol Biosynthesis TG(15:0/18:1(9Z)/22:2(13Z,16Z)) (SMP17192); De Novo Triacylglycerol Biosynthesis TG(15:0/18:1(9Z)/22:4(7Z,10Z,13Z,16Z)) (SMP17193); De Novo Triacylglycerol Biosynthesis TG(15:0/18:1(9Z)/22:5(4Z,7Z,10Z,13Z,16Z)) (SMP17194); De Novo Triacylglycerol Biosynthesis TG(15:0/18:1(9Z)/22:5(7Z,10Z,13Z,16Z,19Z)) (SMP17198); De Novo Triacylglycerol Biosynthesis TG(15:0/18:1(9Z)/22:6(4Z,7Z,10Z,13Z,16Z,19Z)) (SMP17199); De Novo Triacylglycerol Biosynthesis TG(15:0/18:1(9Z)/24:0) (SMP17183); De Novo Triacylglycerol Biosynthesis TG(15:0/18:1(9Z)/24:1(15Z)) (SMP17189); De Novo Triacylglycerol Biosynthesis TG(15:0/18:2(9Z,12Z)/14:1(9Z)) (SMP17309); De Novo Triacylglycerol Biosynthesis TG(15:0/18:2(9Z,12Z)/15:0) (SMP17304); De Novo Triacylglycerol Biosynthesis TG(15:0/18:2(9Z,12Z)/16:0) (SMP16188); De Novo Triacylglycerol Biosynthesis TG(15:0/18:2(9Z,12Z)/16:1(9Z)) (SMP17310); De Novo Triacylglycerol Biosynthesis TG(15:0/18:2(9Z,12Z)/18:0) (SMP17305); De Novo Triacylglycerol Biosynthesis TG(15:0/18:2(9Z,12Z)/18:1(11Z)) (SMP17311); De Novo Triacylglycerol Biosynthesis TG(15:0/18:2(9Z,12Z)/18:1(9Z)) (SMP17312); De Novo Triacylglycerol Biosynthesis TG(15:0/18:2(9Z,12Z)/18:2(9Z,12Z)) (SMP16189); De Novo Triacylglycerol Biosynthesis TG(15:0/18:2(9Z,12Z)/18:3(6Z,9Z,12Z)) (SMP17317); De Novo Triacylglycerol Biosynthesis TG(15:0/18:2(9Z,12Z)/18:3(9Z,12Z,15Z)) (SMP17322); De Novo Triacylglycerol Biosynthesis TG(15:0/18:2(9Z,12Z)/18:4(6Z,9Z,12Z,15Z)) (SMP17323); De Novo Triacylglycerol Biosynthesis TG(15:0/18:2(9Z,12Z)/20:0) (SMP17306); De Novo Triacylglycerol Biosynthesis TG(15:0/18:2(9Z,12Z)/20:1(11Z)) (SMP17313); De Novo Triacylglycerol Biosynthesis TG(15:0/18:2(9Z,12Z)/20:2(11Z,14Z)) (SMP32635); De Novo Triacylglycerol Biosynthesis TG(15:0/18:2(9Z,12Z)/20:3(5Z,8Z,11Z)) (SMP17314); De Novo Triacylglycerol Biosynthesis TG(15:0/18:2(9Z,12Z)/20:3(8Z,11Z,14Z)) (SMP32636); De Novo Triacylglycerol Biosynthesis TG(15:0/18:2(9Z,12Z)/20:4(5Z,8Z,11Z,14Z)) (SMP17318); De Novo Triacylglycerol Biosynthesis TG(15:0/18:2(9Z,12Z)/20:4(8Z,11Z,14Z,17Z)) (SMP17324); De Novo Triacylglycerol Biosynthesis TG(15:0/18:2(9Z,12Z)/20:5(5Z,8Z,11Z,14Z,17Z)) (SMP17325); De Novo Triacylglycerol Biosynthesis TG(15:0/18:2(9Z,12Z)/22:0) (SMP17307); De Novo Triacylglycerol Biosynthesis TG(15:0/18:2(9Z,12Z)/22:1(13Z)) (SMP17315); De Novo Triacylglycerol Biosynthesis TG(15:0/18:2(9Z,12Z)/22:2(13Z,16Z)) (SMP17319); De Novo Triacylglycerol Biosynthesis TG(15:0/18:2(9Z,12Z)/22:4(7Z,10Z,13Z,16Z)) (SMP17320); De Novo Triacylglycerol Biosynthesis TG(15:0/18:2(9Z,12Z)/22:5(4Z,7Z,10Z,13Z,16Z)) (SMP17321); De Novo Triacylglycerol Biosynthesis TG(15:0/18:2(9Z,12Z)/22:5(7Z,10Z,13Z,16Z,19Z)) (SMP17326); De Novo Triacylglycerol Biosynthesis TG(15:0/18:2(9Z,12Z)/22:6(4Z,7Z,10Z,13Z,16Z,19Z)) (SMP17327); De Novo Triacylglycerol Biosynthesis TG(15:0/18:2(9Z,12Z)/24:0) (SMP17308); De Novo Triacylglycerol Biosynthesis TG(15:0/18:2(9Z,12Z)/24:1(15Z)) (SMP17316); De Novo Triacylglycerol Biosynthesis TG(15:0/18:3(6Z,9Z,12Z)/14:1(9Z)) (SMP17334); De Novo Triacylglycerol Biosynthesis TG(15:0/18:3(6Z,9Z,12Z)/15:0) (SMP17328); De Novo Triacylglycerol Biosynthesis TG(15:0/18:3(6Z,9Z,12Z)/16:0) (SMP17329); De Novo Triacylglycerol Biosynthesis TG(15:0/18:3(6Z,9Z,12Z)/16:1(9Z)) (SMP17335); De Novo Triacylglycerol Biosynthesis TG(15:0/18:3(6Z,9Z,12Z)/18:0) (SMP17330); De Novo Triacylglycerol Biosynthesis TG(15:0/18:3(6Z,9Z,12Z)/18:1(11Z)) (SMP17336); De Novo Triacylglycerol Biosynthesis TG(15:0/18:3(6Z,9Z,12Z)/18:1(9Z)) (SMP17337); De Novo Triacylglycerol Biosynthesis TG(15:0/18:3(6Z,9Z,12Z)/18:2(9Z,12Z)) (SMP17342); De Novo Triacylglycerol Biosynthesis TG(15:0/18:3(6Z,9Z,12Z)/18:3(6Z,9Z,12Z)) (SMP17343); De Novo Triacylglycerol Biosynthesis TG(15:0/18:3(6Z,9Z,12Z)/18:3(9Z,12Z,15Z)) (SMP17348); De Novo Triacylglycerol Biosynthesis TG(15:0/18:3(6Z,9Z,12Z)/18:4(6Z,9Z,12Z,15Z)) (SMP17349); De Novo Triacylglycerol Biosynthesis TG(15:0/18:3(6Z,9Z,12Z)/20:0) (SMP17331); De Novo Triacylglycerol Biosynthesis TG(15:0/18:3(6Z,9Z,12Z)/20:1(11Z)) (SMP17338); De Novo Triacylglycerol Biosynthesis TG(15:0/18:3(6Z,9Z,12Z)/20:2(11Z,14Z)) (SMP32637); De Novo Triacylglycerol Biosynthesis TG(15:0/18:3(6Z,9Z,12Z)/20:3(5Z,8Z,11Z)) (SMP17339); De Novo Triacylglycerol Biosynthesis TG(15:0/18:3(6Z,9Z,12Z)/20:3(8Z,11Z,14Z)) (SMP32638); De Novo Triacylglycerol Biosynthesis TG(15:0/18:3(6Z,9Z,12Z)/20:4(5Z,8Z,11Z,14Z)) (SMP17344); De Novo Triacylglycerol Biosynthesis TG(15:0/18:3(6Z,9Z,12Z)/20:4(8Z,11Z,14Z,17Z)) (SMP17350); De Novo Triacylglycerol Biosynthesis TG(15:0/18:3(6Z,9Z,12Z)/20:5(5Z,8Z,11Z,14Z,17Z)) (SMP17351); De Novo Triacylglycerol Biosynthesis TG(15:0/18:3(6Z,9Z,12Z)/22:0) (SMP17332); De Novo Triacylglycerol Biosynthesis TG(15:0/18:3(6Z,9Z,12Z)/22:1(13Z)) (SMP17340); De Novo Triacylglycerol Biosynthesis TG(15:0/18:3(6Z,9Z,12Z)/22:2(13Z,16Z)) (SMP17345); De Novo Triacylglycerol Biosynthesis TG(15:0/18:3(6Z,9Z,12Z)/22:4(7Z,10Z,13Z,16Z)) (SMP17346); De Novo Triacylglycerol Biosynthesis TG(15:0/18:3(6Z,9Z,12Z)/22:5(4Z,7Z,10Z,13Z,16Z)) (SMP17347); De Novo Triacylglycerol Biosynthesis TG(15:0/18:3(6Z,9Z,12Z)/22:5(7Z,10Z,13Z,16Z,19Z)) (SMP17352); De Novo Triacylglycerol Biosynthesis TG(15:0/18:3(6Z,9Z,12Z)/22:6(4Z,7Z,10Z,13Z,16Z,19Z)) (SMP17353); De Novo Triacylglycerol Biosynthesis TG(15:0/18:3(6Z,9Z,12Z)/24:0) (SMP17333); De Novo Triacylglycerol Biosynthesis TG(15:0/18:3(6Z,9Z,12Z)/24:1(15Z)) (SMP17341); De Novo Triacylglycerol Biosynthesis TG(15:0/18:3(9Z,12Z,15Z)/14:1(9Z)) (SMP17464); De Novo Triacylglycerol Biosynthesis TG(15:0/18:3(9Z,12Z,15Z)/15:0) (SMP17458); De Novo Triacylglycerol Biosynthesis TG(15:0/18:3(9Z,12Z,15Z)/16:0) (SMP17459); De Novo Triacylglycerol Biosynthesis TG(15:0/18:3(9Z,12Z,15Z)/16:1(9Z)) (SMP17465); De Novo Triacylglycerol Biosynthesis TG(15:0/18:3(9Z,12Z,15Z)/18:0) (SMP17460); De Novo Triacylglycerol Biosynthesis TG(15:0/18:3(9Z,12Z,15Z)/18:1(11Z)) (SMP17466); De Novo Triacylglycerol Biosynthesis TG(15:0/18:3(9Z,12Z,15Z)/18:1(9Z)) (SMP17467); De Novo Triacylglycerol Biosynthesis TG(15:0/18:3(9Z,12Z,15Z)/18:2(9Z,12Z)) (SMP17472); De Novo Triacylglycerol Biosynthesis TG(15:0/18:3(9Z,12Z,15Z)/18:3(6Z,9Z,12Z)) (SMP17473); De Novo Triacylglycerol Biosynthesis TG(15:0/18:3(9Z,12Z,15Z)/18:3(9Z,12Z,15Z)) (SMP17478); De Novo Triacylglycerol Biosynthesis TG(15:0/18:3(9Z,12Z,15Z)/18:4(6Z,9Z,12Z,15Z)) (SMP17479); De Novo Triacylglycerol Biosynthesis TG(15:0/18:3(9Z,12Z,15Z)/20:0) (SMP17461); De Novo Triacylglycerol Biosynthesis TG(15:0/18:3(9Z,12Z,15Z)/20:1(11Z)) (SMP17468); De Novo Triacylglycerol Biosynthesis TG(15:0/18:3(9Z,12Z,15Z)/20:2(11Z,14Z)) (SMP32639); De Novo Triacylglycerol Biosynthesis TG(15:0/18:3(9Z,12Z,15Z)/20:3(5Z,8Z,11Z)) (SMP17469); De Novo Triacylglycerol Biosynthesis TG(15:0/18:3(9Z,12Z,15Z)/20:3(8Z,11Z,14Z)) (SMP32640); De Novo Triacylglycerol Biosynthesis TG(15:0/18:3(9Z,12Z,15Z)/20:4(5Z,8Z,11Z,14Z)) (SMP17474); De Novo Triacylglycerol Biosynthesis TG(15:0/18:3(9Z,12Z,15Z)/20:4(8Z,11Z,14Z,17Z)) (SMP17480); De Novo Triacylglycerol Biosynthesis TG(15:0/18:3(9Z,12Z,15Z)/20:5(5Z,8Z,11Z,14Z,17Z)) (SMP17481); De Novo Triacylglycerol Biosynthesis TG(15:0/18:3(9Z,12Z,15Z)/22:0) (SMP17462); De Novo Triacylglycerol Biosynthesis TG(15:0/18:3(9Z,12Z,15Z)/22:1(13Z)) (SMP17470); De Novo Triacylglycerol Biosynthesis TG(15:0/18:3(9Z,12Z,15Z)/22:2(13Z,16Z)) (SMP17475); De Novo Triacylglycerol Biosynthesis TG(15:0/18:3(9Z,12Z,15Z)/22:4(7Z,10Z,13Z,16Z)) (SMP17476); De Novo Triacylglycerol Biosynthesis TG(15:0/18:3(9Z,12Z,15Z)/22:5(4Z,7Z,10Z,13Z,16Z)) (SMP17477); De Novo Triacylglycerol Biosynthesis TG(15:0/18:3(9Z,12Z,15Z)/22:5(7Z,10Z,13Z,16Z,19Z)) (SMP17482); De Novo Triacylglycerol Biosynthesis TG(15:0/18:3(9Z,12Z,15Z)/22:6(4Z,7Z,10Z,13Z,16Z,19Z)) (SMP17483); De Novo Triacylglycerol Biosynthesis TG(15:0/18:3(9Z,12Z,15Z)/24:0) (SMP17463); De Novo Triacylglycerol Biosynthesis TG(15:0/18:3(9Z,12Z,15Z)/24:1(15Z)) (SMP17471); De Novo Triacylglycerol Biosynthesis TG(15:0/18:4(6Z,9Z,12Z,15Z)/14:1(9Z)) (SMP17490); De Novo Triacylglycerol Biosynthesis TG(15:0/18:4(6Z,9Z,12Z,15Z)/15:0) (SMP17484); De Novo Triacylglycerol Biosynthesis TG(15:0/18:4(6Z,9Z,12Z,15Z)/16:0) (SMP17485); De Novo Triacylglycerol Biosynthesis TG(15:0/18:4(6Z,9Z,12Z,15Z)/16:1(9Z)) (SMP17491); De Novo Triacylglycerol Biosynthesis TG(15:0/18:4(6Z,9Z,12Z,15Z)/18:0) (SMP17486); De Novo Triacylglycerol Biosynthesis TG(15:0/18:4(6Z,9Z,12Z,15Z)/18:1(11Z)) (SMP17492); De Novo Triacylglycerol Biosynthesis TG(15:0/18:4(6Z,9Z,12Z,15Z)/18:1(9Z)) (SMP17493); De Novo Triacylglycerol Biosynthesis TG(15:0/18:4(6Z,9Z,12Z,15Z)/18:2(9Z,12Z)) (SMP17498); De Novo Triacylglycerol Biosynthesis TG(15:0/18:4(6Z,9Z,12Z,15Z)/18:3(6Z,9Z,12Z)) (SMP17499); De Novo Triacylglycerol Biosynthesis TG(15:0/18:4(6Z,9Z,12Z,15Z)/18:3(9Z,12Z,15Z)) (SMP17504); De Novo Triacylglycerol Biosynthesis TG(15:0/18:4(6Z,9Z,12Z,15Z)/18:4(6Z,9Z,12Z,15Z)) (SMP17505); De Novo Triacylglycerol Biosynthesis TG(15:0/18:4(6Z,9Z,12Z,15Z)/20:0) (SMP17487); De Novo Triacylglycerol Biosynthesis TG(15:0/18:4(6Z,9Z,12Z,15Z)/20:1(11Z)) (SMP17494); De Novo Triacylglycerol Biosynthesis TG(15:0/18:4(6Z,9Z,12Z,15Z)/20:2(11Z,14Z)) (SMP32641); De Novo Triacylglycerol Biosynthesis TG(15:0/18:4(6Z,9Z,12Z,15Z)/20:3(5Z,8Z,11Z)) (SMP17495); De Novo Triacylglycerol Biosynthesis TG(15:0/18:4(6Z,9Z,12Z,15Z)/20:3(8Z,11Z,14Z)) (SMP32642); De Novo Triacylglycerol Biosynthesis TG(15:0/18:4(6Z,9Z,12Z,15Z)/20:4(5Z,8Z,11Z,14Z)) (SMP17500); De Novo Triacylglycerol Biosynthesis TG(15:0/18:4(6Z,9Z,12Z,15Z)/20:4(8Z,11Z,14Z,17Z)) (SMP17506); De Novo Triacylglycerol Biosynthesis TG(15:0/18:4(6Z,9Z,12Z,15Z)/20:5(5Z,8Z,11Z,14Z,17Z)) (SMP17507); De Novo Triacylglycerol Biosynthesis TG(15:0/18:4(6Z,9Z,12Z,15Z)/22:0) (SMP17488); De Novo Triacylglycerol Biosynthesis TG(15:0/18:4(6Z,9Z,12Z,15Z)/22:1(13Z)) (SMP17496); De Novo Triacylglycerol Biosynthesis TG(15:0/18:4(6Z,9Z,12Z,15Z)/22:2(13Z,16Z)) (SMP17501); De Novo Triacylglycerol Biosynthesis TG(15:0/18:4(6Z,9Z,12Z,15Z)/22:4(7Z,10Z,13Z,16Z)) (SMP17502); De Novo Triacylglycerol Biosynthesis TG(15:0/18:4(6Z,9Z,12Z,15Z)/22:5(4Z,7Z,10Z,13Z,16Z)) (SMP17503); De Novo Triacylglycerol Biosynthesis TG(15:0/18:4(6Z,9Z,12Z,15Z)/22:5(7Z,10Z,13Z,16Z,19Z)) (SMP17508); De Novo Triacylglycerol Biosynthesis TG(15:0/18:4(6Z,9Z,12Z,15Z)/22:6(4Z,7Z,10Z,13Z,16Z,19Z)) (SMP17509); De Novo Triacylglycerol Biosynthesis TG(15:0/18:4(6Z,9Z,12Z,15Z)/24:0) (SMP17489); De Novo Triacylglycerol Biosynthesis TG(15:0/18:4(6Z,9Z,12Z,15Z)/24:1(15Z)) (SMP17497); De Novo Triacylglycerol Biosynthesis TG(15:0/20:0/14:1(9Z)) (SMP16190); De Novo Triacylglycerol Biosynthesis TG(15:0/20:0/15:0) (SMP17024); De Novo Triacylglycerol Biosynthesis TG(15:0/20:0/16:0) (SMP17025); De Novo Triacylglycerol Biosynthesis TG(15:0/20:0/16:1(9Z)) (SMP17030); De Novo Triacylglycerol Biosynthesis TG(15:0/20:0/18:0) (SMP17026); De Novo Triacylglycerol Biosynthesis TG(15:0/20:0/18:1(11Z)) (SMP17031); De Novo Triacylglycerol Biosynthesis TG(15:0/20:0/18:1(9Z)) (SMP17032); De Novo Triacylglycerol Biosynthesis TG(15:0/20:0/18:2(9Z,12Z)) (SMP17037); De Novo Triacylglycerol Biosynthesis TG(15:0/20:0/18:3(6Z,9Z,12Z)) (SMP17038); De Novo Triacylglycerol Biosynthesis TG(15:0/20:0/18:3(9Z,12Z,15Z)) (SMP17043); De Novo Triacylglycerol Biosynthesis TG(15:0/20:0/18:4(6Z,9Z,12Z,15Z)) (SMP17044); De Novo Triacylglycerol Biosynthesis TG(15:0/20:0/20:0) (SMP17027); De Novo Triacylglycerol Biosynthesis TG(15:0/20:0/20:1(11Z)) (SMP17033); De Novo Triacylglycerol Biosynthesis TG(15:0/20:0/20:2(11Z,14Z)) (SMP32643); De Novo Triacylglycerol Biosynthesis TG(15:0/20:0/20:3(5Z,8Z,11Z)) (SMP17034); De Novo Triacylglycerol Biosynthesis TG(15:0/20:0/20:3(8Z,11Z,14Z)) (SMP32644); De Novo Triacylglycerol Biosynthesis TG(15:0/20:0/20:4(5Z,8Z,11Z,14Z)) (SMP17039); De Novo Triacylglycerol Biosynthesis TG(15:0/20:0/20:4(8Z,11Z,14Z,17Z)) (SMP17045); De Novo Triacylglycerol Biosynthesis TG(15:0/20:0/20:5(5Z,8Z,11Z,14Z,17Z)) (SMP17046); De Novo Triacylglycerol Biosynthesis TG(15:0/20:0/22:0) (SMP17028); De Novo Triacylglycerol Biosynthesis TG(15:0/20:0/22:1(13Z)) (SMP17035); De Novo Triacylglycerol Biosynthesis TG(15:0/20:0/22:2(13Z,16Z)) (SMP17040); De Novo Triacylglycerol Biosynthesis TG(15:0/20:0/22:4(7Z,10Z,13Z,16Z)) (SMP17041); De Novo Triacylglycerol Biosynthesis TG(15:0/20:0/22:5(4Z,7Z,10Z,13Z,16Z)) (SMP17042); De Novo Triacylglycerol Biosynthesis TG(15:0/20:0/22:5(7Z,10Z,13Z,16Z,19Z)) (SMP17047); De Novo Triacylglycerol Biosynthesis TG(15:0/20:0/22:6(4Z,7Z,10Z,13Z,16Z,19Z)) (SMP17048); De Novo Triacylglycerol Biosynthesis TG(15:0/20:0/24:0) (SMP17029); De Novo Triacylglycerol Biosynthesis TG(15:0/20:0/24:1(15Z)) (SMP17036); De Novo Triacylglycerol Biosynthesis TG(15:0/20:1(11Z)/14:0) (SMP16191); De Novo Triacylglycerol Biosynthesis TG(15:0/20:1(11Z)/14:1(9Z)) (SMP17206); De Novo Triacylglycerol Biosynthesis TG(15:0/20:1(11Z)/15:0) (SMP17200); De Novo Triacylglycerol Biosynthesis TG(15:0/20:1(11Z)/16:0) (SMP17201); De Novo Triacylglycerol Biosynthesis TG(15:0/20:1(11Z)/16:1(9Z)) (SMP17207); De Novo Triacylglycerol Biosynthesis TG(15:0/20:1(11Z)/18:0) (SMP17202); De Novo Triacylglycerol Biosynthesis TG(15:0/20:1(11Z)/18:1(11Z)) (SMP17208); De Novo Triacylglycerol Biosynthesis TG(15:0/20:1(11Z)/18:1(9Z)) (SMP17209); De Novo Triacylglycerol Biosynthesis TG(15:0/20:1(11Z)/18:2(9Z,12Z)) (SMP17214); De Novo Triacylglycerol Biosynthesis TG(15:0/20:1(11Z)/18:3(6Z,9Z,12Z)) (SMP17215)